Path2Models BMID000000142234: genome-scale metabolic model of Mannheimia haemolytica M42548
Generated automatically from KEGG and MetaCyc with the SuBliMinaL Toolbox for the Path2Models project (PMID 24180668). The file also holds 823 placeholder transport steps without genes, one for each metabolite, which are not listed.

The model has 852 reactions, 1589 metabolites and 516 genes. Metabolites by compartment: intracellular 779, extracellular 777, biomass 33.
The model assigns no subsystems; reactions are grouped by the KEGG pathway of their KEGG reaction, so a group may be only a fragment of its pathway. Arrows are two-way because the pipeline did not curate directions.

Subsystems (reactions, genes):
- Purine metabolism: 82, 57
- Pyrimidine metabolism: 69, 49
- Fatty acid biosynthesis: 43, 18
- Amino sugar and nucleotide sugar metabolism: 36, 36
- Pyruvate metabolism: 35, 37
- Glycolysis / Gluconeogenesis: 33, 34
- Arginine and proline metabolism: 30, 20
- Phenylalanine, tyrosine and tryptophan biosynthesis: 29, 18
- Ubiquinone and other terpenoid-quinone biosynthesis: 28, 18
- Alanine, aspartate and glutamate metabolism: 27, 19
- Citrate cycle (TCA cycle): 26, 26
- Folate biosynthesis: 25, 16
- Methane metabolism: 24, 28
- Carbon fixation pathways in prokaryotes: 24, 39
- One carbon pool by folate: 24, 14
- Valine, leucine and isoleucine biosynthesis: 24, 13
- Aminoacyl-tRNA biosynthesis: 23, 25
- Pentose phosphate pathway: 22, 21
- Glycine, serine and threonine metabolism: 22, 23
- Lipopolysaccharide biosynthesis: 21, 18
- Carbon fixation in photosynthetic organisms: 19, 15
- Fructose and mannose metabolism: 19, 25
- Cysteine and methionine metabolism: 19, 14
- Starch and sucrose metabolism: 18, 19
- Reactions with no subsystem: 17, 30
- Biotin metabolism: 17, 15
- Glyoxylate and dicarboxylate metabolism: 16, 16
- Nitrogen metabolism: 16, 9
- Glycerophospholipid metabolism: 16, 14
- Vitamin B6 metabolism: 15, 7
- Propanoate metabolism: 14, 13
- Lysine biosynthesis: 14, 12
- Pantothenate and CoA biosynthesis: 14, 13
- Terpenoid backbone biosynthesis: 14, 10
- Porphyrin and chlorophyll metabolism: 14, 13
- Pentose and glucuronate interconversions: 13, 11
- Peptidoglycan biosynthesis: 13, 9
- Inositol phosphate metabolism: 12, 8
- Valine, leucine and isoleucine degradation: 11, 8
- Galactose metabolism: 11, 6
- Histidine metabolism: 10, 9
- Riboflavin metabolism: 10, 6
- Ascorbate and aldarate metabolism: 9, 10
- Thiamine metabolism: 9, 6
- Glutathione metabolism: 8, 11
- Tyrosine metabolism: 8, 5
- Glycerolipid metabolism: 8, 9
- Nicotinate and nicotinamide metabolism: 8, 7
- Butanoate metabolism: 7, 14
- Sulfur metabolism: 7, 4
- Selenocompound metabolism: 7, 8
- Biosynthesis of unsaturated fatty acids: 6, 11
- D-Glutamine and D-glutamate metabolism: 6, 5
- C5-Branched dibasic acid metabolism: 5, 9
- Phenylalanine metabolism: 5, 3
- Taurine and hypotaurine metabolism: 4, 4
- Lipoic acid metabolism: 4, 2
- Cyanoamino acid metabolism: 3, 4
- Glucosinolate biosynthesis: 3, 2
- Streptomycin biosynthesis: 3, 3
- Nitrotoluene degradation: 3, 1
- Fatty acid degradation: 2, 3
- Lysine degradation: 2, 2
- Novobiocin biosynthesis: 2, 3
- Isoquinoline alkaloid biosynthesis: 2, 2
- Tryptophan metabolism: 2, 2
- Tropane, piperidine and pyridine alkaloid biosynthesis: 2, 2
- Phosphonate and phosphinate metabolism: 2, 2
- D-Alanine metabolism: 2, 2
- beta-Alanine metabolism: 2, 1
- Chloroalkane and chloroalkene degradation: 2, 1
- Naphthalene degradation: 2, 1
- Aminobenzoate degradation: 2, 2
- Biosynthesis of siderophore group nonribosomal peptides: 1, 1
- Benzoxazinoid biosynthesis: 1, 1
- Polyketide sugar unit biosynthesis: 1, 1
- Biosynthesis of vancomycin group antibiotics: 1, 1
- Benzoate degradation: 1, 1
- Dioxin degradation: 1, 1
- Xylene degradation: 1, 1
- Tetracycline biosynthesis: 1, 4
- Aflatoxin biosynthesis: 1, 4
- Fatty acid elongation: 1, 3
- Zeatin biosynthesis: 1, 1
- Biosynthesis of ansamycins: 1, 1
- Caprolactam degradation: 1, 1
- Toluene degradation: 1, 1

Biomass reaction BIOMASS_REACTION: glycine + L-tyrosine zwitterion + L-aspartate(1-) + L-lysinium(1+) + L-threonine zwitterion + L-isoleucine zwitterion + L-leucine zwitterion + L-valine zwitterion + L-argininium(1+) + L-asparagine zwitterion + glutamate(1-) + L-glutamine zwitterion + L-proline + L-histidine zwitterion + L-alanine zwitterion + L-serine + L-cysteine zwitterion + L-methionine zwitterion + L-phenylalanine + L-tryptophan zwitterion + AMP + GMP(3-) + CMP + UMP(2-) + dAMP + dGMP(2-) + dCMP(2-) + dTMP + glycogen + ATP => ADP + phosphate + biomass